AGORA2 Enterococcus faecalis JH1: Biotin metabolism
Organism: Enterococcus faecalis JH1
3 reactions and 7 genes.

1. Biotin-amide amidohydrolase (BAAH)
   Biotin amide + H2O <-> Biotin + Ammonium  (cytosol)
   Genes: EFIG_RS18075 or EFIG_RS10570

2. biotin-carboxyl-carrier-protein:carbon-dioxide ligase (ADP-forming) (BTNCLi)
   Holocarboxylase (biotin covalent bound to Lys residue of apoC) + ATP + Bicarbonate -> ADP + Carboxybiotin-carboxyl-carrier protein + H+ + phosphate  (cytosol)
   Genes: (EFIG_RS19225 and EFIG_RS10325 and unknown gene and EFIG_RS19235) or (WP_002382795.1 or WP_002371924.1)

3. Biotinidase (Biotin) (BTND1), EC 3.5.1.12
   Biocytin + H2O -> Biotin + L-lysine  (cytosol)
   Genes: EFIG_RS10570 or EFIG_RS18075
   MetaNetX MNXR96331

Genes: EFIG_RS18075, EFIG_RS10570, EFIG_RS19225, EFIG_RS10325, EFIG_RS19235, WP_002382795.1, WP_002371924.1